AGORA2 Salmonella enterica subsp enterica serovar Paratyphi B str SPB7: Sulfur metabolism
Organism: Salmonella enterica subsp enterica serovar Paratyphi B str SPB7
13 reactions and 21 genes.

- S-Alkyl-L-cysteine S-oxide <=> 2-aminoacrylic acid + Alkyl sulfenate in the cytosol. S-Alkyl-L-cysteine S-oxide alkyl-sulfenate-lyase, encoded by SPAB_RS16020 or WP_000130265.1.
- Menaquinol 8 + Phosphoadenosine phosphosulfate => 2 H+ + Menaquinone 8 + adenosine 3,5-bismonophosphate(4-) + Sulfite in the cytosol. Adenosine phosphosulfate reductase (Menaquinol) (EC 1.8.4.8), encoded by 272994.6.2954_12.peg.
- alpha-D-Glucosyl-1,6-alpha-D-glucosyl-1,6-alpha-D-glucosyl-1,3-1-O- alkyl-2-O-acylglycerol + Phosphoadenosine phosphosulfate <=> 6-Sulfo-alpha-D-glucosyl-1,6-alpha-D-glucosyl-1,6-alpha-D-glucosyl- 1,3-1-O-alkyl-2-O-acylglycerol + H+ + adenosine 3,5-bismonophosphate(4-) in the cytosol. 3-Phosphoadenylylsulfate:triglucosyl-1-O-alkyl-2-O-acylglycerol 6-sulfotransferase, encoded by WP_000899645.1 or WP_000460259.1.
- 5 H+ + 3 NADPH + Sulfite => 3 H2O + Hydrogen sulfide + 3 NADP+ in the cytosol. sulfite reductase (NADPH2) (EC 1.8.1.2), encoded by 272994.6.2955_14.peg or 272994.6.2956_15.peg.
- 2 Reduced glutathione + thiosulfate(2-) <=> Oxidized glutathione + Hydrogen sulfide + Sulfite in the cytosol. Thiosulfate thiol sulfurtransferase, encoded by WP_000143854.1.
- hydrogen cyanide + thiosulfate(2-) <=> H+ + Sulfite + thiocyanate in the cytosol. Thiosulfate Sulfurtransferase (EC 2.8.1.1), encoded by SPAB_RS17820.
- 2 Aryl thiol + Hydroperoxide <=> H2O + alcohol + Oxidized thiol-containing reductant (R-S-S-R) in the cytosol. thiol-containing-reductant:hydroperoxide oxidoreductase, encoded by WP_000152297.1 or WP_001068686.1.
- Acetoacetate + Coenzyme M + NADP+ <=> CO2 + NADPH + 2-(2-Oxopropylthio)ethanesulfonate in the cytosol. 2-mercaptoethanesulfonate,acetoacetate:NADP+ oxidoreductase, encoded by WP_000537406.1.
- H2O + S-Methyl-3-phospho-1-thio-D-glycerate <=> H+ + S-Methyl-1-thio-D-glycerate + phosphate in the cytosol. S-Methyl-3-phospho-1-thio-D-glycerate phosphohydrolase, encoded by WP_000359649.1 or SPAB_RS17640.
- phosphate + Sulfoacetaldehyde => Acetyl phosphate + H+ + Sulfite in the cytosol. Sulfoacetaldehyde acetyltransferase (EC 2.3.3.15), encoded by WP_000132746.1 or SPAB_RS13180.
- ATP + GTP + H2O + sulfate => 5-adenylyl sulfate(2-) + GDP + phosphate + Diphosphate in the cytosol. Sulfate adenyltransferase (EC 2.7.7.4), encoded by (SPAB_RS14875 or WP_000372384.1) and SPAB_RS14870.
- H2O + Phosphoadenosine phosphosulfate + Reduced thioredoxin => AMP + 2 H+ + phosphate + Sulfite + Oxidized thioredoxin in the cytosol. AMP,sulfite:thioredoxin-disulfide oxidoreductase(adenosine-5-phosphosulfate-forming) (EC 1.8.4.10), encoded by unknown gene and SPAB_RS14895.
- H+ + NADPH + Oxidized thioredoxin <=> NADP+ + Reduced thioredoxin in the cytosol. Thioredoxin reductase (EC 1.8.1.9), encoded by SPAB_RS10415.